AGORA 1.03 Plesiomonas shigelloides 302-73: Plant polysaccharide degradation
Organism: Plesiomonas shigelloides 302-73
4 reactions and 1 gene.

1. Alpha-galactosidase (EC 3.2.1.22) (MANA4)
   Water + mannotriose (beta-1,4) <=> D-Galactose + Melibiose  (cytosol)
   Genes: g.31988.CDS.1040

2. a-galactosidase (stachyose) (STYSGH)
   Water + Stachyose <=> D-Galactose + Raffinose  (cytosol)
   Genes: g.31988.CDS.1040

3. Raffinose galactohydrolase (RAFGH), EC 3.2.1, 3.2.1.22
   Water + Raffinose => D-Galactose + Sucrose  (cytosol)
   Genes: g.31988.CDS.1040

4. a-galactosidase (melibiose) (GALS3), EC 3.2.1.22
   Water + Melibiose => D-Galactose + D-glucose  (cytosol)
   Genes: g.31988.CDS.1040